Fatty acid biosynthesis in Salmonella enterica subsp enterica serovar Typhimurium str STm9
Subsystem of AGORA2 Salmonella enterica subsp enterica serovar Typhimurium str STm9, a genome-scale metabolic model of Salmonella enterica subsp enterica serovar Typhimurium str STm9, version 2.01. It holds 3 reactions and 2 genes.

- 3-Hydroxy-OPC4-CoA + Nicotinamide adenine dinucleotide <-> 3-Oxo-OPC4-CoA + proton + Nicotinamide adenine dinucleotide - reduced in the cytosol. 3-Hydroxy-OPC4-CoA :NAD+ Oxidoreductase, encoded by B577_RS42925 or B577_RS37900.
- 3-Hydroxy-OPC6-CoA + Nicotinamide adenine dinucleotide <-> 3-Oxo-OPC6-CoA + proton + Nicotinamide adenine dinucleotide - reduced in the cytosol. 3-Hydroxy-OPC6-CoA:NAD+ Oxidoreductase, encoded by B577_RS37900 or B577_RS42925.
- 3-Hydroxy-OPC8-CoA + Nicotinamide adenine dinucleotide <-> 3-Oxo-OPC8-CoA + proton + Nicotinamide adenine dinucleotide - reduced in the cytosol. 3-Hydroxy-OPC8-CoA:NAD+ Oxidoreductase, encoded by B577_RS37900 or B577_RS42925.